AGORA2 Enterococcus faecium TX0133A: Pyruvate metabolism
Organism: Enterococcus faecium TX0133A
23 reactions and 42 genes.

1. acetate kinase, EC 2.7.2.1
   Acetate + ATP ⇌ Acetyl phosphate + ADP  (cytosol)
   Genes: HMPREF9523_RS06550 or E6A31_RS11830 [WP_002286171.1]

2. phosphotransacetylase, EC 2.3.1.8
   Acetyl-CoA + phosphate ⇌ Acetyl phosphate + CoA  (cytosol)
   Genes: HMPREF9523_RS13070 or pta [WP_002287068.1]

3. (R)-Acetoin racemase
   (R)-Acetoin ⇌ (S)-Acetoin  (cytosol)
   Genes: WP_002287380.1 or HMPREF9523_RS07510

4. alcohol dehydrogenase (glycerol), EC 1.1.1.1
   D-Glyceraldehyde + H+ + NADH ⇌ Glycerol + NAD+  (cytosol)
   Genes: HMPREF9523_RS02815 or E6A31_RS00955 [WP_002294206.1] or WP_002287572.1 or E6A31_RS07060 [WP_002296645.1] or E6A31_RS07065 [WP_002321677.1] or HMPREF9523_RS04455 or E6A31_RS13330 [WP_002288131.1] or E6A31_RS02965 [WP_002287048.1]

5. Dihydroxyacetone phosphotransferase, EC 2.7.1.121
   glycerone + Phosphoenolpyruvate → Dihydroxyacetone phosphate + Pyruvate  (cytosol)
   Genes: HMPREF9523_RS14145 or HMPREF9523_RS14145 or HMPREF9523_RS14155 or HMPREF9523_RS14150

6. Methylglyoxal Synthase, EC 4.2.3.3
   Dihydroxyacetone phosphate → methylglyoxal + phosphate  (cytosol)
   Genes: HMPREF9523_RS00215 or mgsA [WP_002289508.1]

7. Lactoylglutathione Lyase, EC 4.4.1.5
   Reduced glutathione + methylglyoxal → (R)-S-lactoylglutathionate(1-)  (cytosol)
   Genes: E6A31_RS07350 [WP_002296407.1] or gloA [WP_002295115.1] or HMPREF9523_RS02755 or WP_002289210.1

8. Hydroxyacylglutathione Hydrolase, EC 3.1.2.6
   H2O + (R)-S-lactoylglutathionate(1-) → Reduced glutathione + H+ + D-lactate  (cytosol)
   Genes: HMPREF9523_RS05625

9. D-Lactate dehydrogenase irreversible, EC 1.1.2.4, 1.1.2.5
   2 Ferricytochrome c + D-lactate → 2 Ferrocytochrome C + 2 H+ + Pyruvate  (cytosol)
   Genes: HMPREF9523_RS11105

10. 2-aceto-2-hydroxybutanoate synthase, EC 2.2.1.6
   2-Oxobutanoate + H+ + Pyruvate → (S)-2-Aceto-2-hydroxybutanoate + CO2  (cytosol)
   Genes: WP_002289620.1

11. D-Lactate Dehydrogenase, EC 1.1.1.28
   D-lactate + NAD+ ⇌ H+ + NADH + Pyruvate  (cytosol)
   Genes: HMPREF9523_RS11105 or HMPREF9523_RS11105

12. pyruvate formate lyase, EC 2.3.1.54
   CoA + Pyruvate → Acetyl-CoA + Formate  (cytosol)
   Genes: HMPREF9523_RS05465 or HMPREF9523_RS05470

13. acetaldehyde dehydrogenase (acetylating), EC 1.2.1.10
   Acetaldehyde + CoA + NAD+ ⇌ Acetyl-CoA + H+ + NADH  (cytosol)
   Genes: HMPREF9523_RS04455

14. Acetyl-CoA:carbon-dioxide ligase (ADP-forming), EC 6.4.1.2
   Acetyl-CoA + Carboxybiotin-carboxyl-carrier protein → Holocarboxylase (biotin covalent bound to Lys residue of apoC) + Malonyl-CoA  (cytosol)
   Genes: HMPREF9523_RS02920 and HMPREF9523_RS02925

15. Pyruvate-flavodoxin oxidoreductase (EC 1.2.7.-), EC 1.2.7.1
   Acetyl-CoA + CO2 + Reduced ferredoxin ⇌ CoA + Oxidized ferredoxin + H+ + Pyruvate  (cytosol)
   Genes: HMPREF9523_RS00905

16. pyruvate oxidase, EC 1.2.3.3
   H+ + O2 + phosphate + Pyruvate → Acetyl phosphate + CO2 + Hydrogen peroxide  (cytosol)
   Genes: HMPREF9523_RS06070 or WP_002321475.1

17. D-lactate dehydrogenase, EC 1.1.2.4
   D-lactate + Ubiquinone-8 → Pyruvate + Ubiquinol-8  (cytosol)
   Genes: HMPREF9523_RS11105

18. S lactate acetaldehyde lyase formate forming
   L-lactate → Acetaldehyde + Formate  (cytosol)
   Genes: HMPREF9523_RS01235

19. Lactaldehyde reductase (glycolaldehyde)
   glycolaldehyde + H+ + NADH ⇌ 1,2-Ethanediol + NAD+  (cytosol)
   Genes: WP_002294171.1 or HMPREF9523_RS04515

20. L-Lactate dehydrogenase, irreversible
   2 Ferricytochrome c + L-lactate → 2 Ferrocytochrome C + 2 H+ + Pyruvate  (cytosol)
   Genes: E6A31_RS06465 [WP_002289717.1] or E6A31_RS12500 [WP_002287399.1] or HMPREF9523_RS01120 or HMPREF9523_RS07465

21. L-Lactate dehydrogenase (ubiquinone), EC 1.1.2.3
   L-lactate + Ubiquinone-8 → Pyruvate + Ubiquinol-8  (cytosol)
   Genes: HMPREF9523_RS01120 or E6A31_RS12500 [WP_002287399.1] or HMPREF9523_RS07465 or E6A31_RS06465 [WP_002289717.1]

22. L-Lactate dehydrogenase (menaquinone), EC 1.1.2.3
   L-lactate + Menaquinone 8 → Menaquinol 8 + Pyruvate  (cytosol)
   Genes: HMPREF9523_RS07465 or HMPREF9523_RS01120 or E6A31_RS12500 [WP_002287399.1] or E6A31_RS06465 [WP_002289717.1]

23. Pyrophosphate:acetate phosphotransferase
   Acetate + Diphosphate → Acetyl phosphate + phosphate  (cytosol)
   Genes: arcC [WP_002288434.1] or HMPREF9523_RS04135